A KEGG organism pathway
Organism: Sedimentibacter sp. MB35-C1 (Prokaryotes > Bacteria > other Bacillota > Sedimentibacter)
Derived from the reference map by orthology, which does not show that the pathway is active here.
Only part of this genome's gene assignments is listed here.

Genes
- epsC (RBQ61_05285): serine O-acetyltransferase [K00640; EC 2.3.1.30]
- RBQ61_01000: MBOAT family O-acyltransferase [K19294]

Name of this pathway: Exopolysaccharide biosynthesis - Sedimentibacter sp. MB35-C1
KEGG pathway sedm00543
Class: Metabolism > Glycan biosynthesis and metabolism
